blankName (saracardoso/Metabolic_Models): Histidine metabolism
Organism: Homo sapiens
15 reactions and 45 genes.

1. MAR04658, EC 2.1.2.5
   5-formiminotetrahydrofolate + glutamate → H+ + N-formimino-L-glutamate + THF  (cytosol)
   Genes: FTCD
   Evidence: PMID 10773664, 13672973, 14697341, 15272307, 7050870, 9677387 Closed in the default model.

2. Formation of homocarnosine, EC 6.3.2.11
   4-aminobutyrate + ATP + histidine → AMP + H+ + homocarnosine + PPi  (cytosol)
   Genes: CARNS1
   Evidence: PMID 448355, 487087 Closed in the default model.

3. Hydrolysis of homocarnosine, EC 3.4.13.18, 3.4.13.20
   H2O + homocarnosine → 4-aminobutyrate + histidine  (cytosol)
   Genes: CNDP2 or CNDP1
   Evidence: PMID 2334521, 4026801 Closed in the default model.

4. MAR04428, EC 4.1.1.22, 4.1.1.28
   H+ + histidine → CO2 + histamine  (cytosol)
   Genes: DDC or HDC
   Evidence: PMID 11513473, 6778871

5. MAR04429, EC 2.1.1.8
   histamine + SAM → H+ + N-methylhistamine + SAH  (cytosol)
   Genes: HNMT

6. MAR04430, EC 1.4.3.4
   H2O + N-methylhistamine + O2 → H+ + H2O2 + methylimidazole-acetaldehyde + NH3  (cytosol)
   Genes: AOC1 or MAOB or AOC3 or AOC2 or MAOA

7. MAR04431, EC 1.2.1.5
   H2O + methylimidazole-acetaldehyde + NAD+ → 2 H+ + methylimidazoleacetic acid + NADH  (cytosol)
   Genes: ALDH3B1 or ALDH3A1 or ALDH3B2 or ALDH1A3

8. MAR08783, EC 1.4.3.6, 1.4.3.21, 1.4.3.22
   H2O + histamine + O2 → H+ + H2O2 + imidazole-4-acetaldehyde + NH3  (cytosol)
   Genes: AOC1 or AOC3 or AOC2

9. MAR08784, EC 1.2.1.3
   H2O + imidazole-4-acetaldehyde + NAD+ → 2 H+ + imidazole-4-acetate + NADH  (cytosol)
   Genes: ALDH3A2 or ALDH2 or ALDH1B1 or ALDH9A1 or ALDH7A1

10. MAR04437, EC 4.3.1.3
   histidine → H+ + NH3 + urocanate  (cytosol)
   Genes: HAL
   Evidence: PMID 9432011

11. MAR04712, EC 4.2.1.49
   H2O + urocanate → 4-imidazolone-5-propanoate  (cytosol)
   Genes: UROC1
   Evidence: PMID 14702039 Closed in the default model.

12. MAR04660, EC 3.5.2.7
   4-imidazolone-5-propanoate + H2O → H+ + N-formimino-L-glutamate  (cytosol)
   Genes: AMDHD1
   Evidence: PMID 13739526, 13914653 Closed in the default model.

13. Formation of Methyl-Histidine, EC 2.1.1.-
   histidine + SAM ⇌ H+ + SAH + 3-Methylhistidine  (cytosol)
   Evidence: PMID 21962087

14. MAR05338, EC 2.3.1.199
   acetyl-CoA + S-[2-carboxy-1-(1H-imidazol-4-yl)ethyl]-L-cysteine → CoA + H+ + N-acetyl-S-[2-carboxy-1-(1H-imidazol-4-yl)ethyl]-L-cysteine  (cytosol)
   Genes: ELOVL5 or ELOVL1 or ELOVL4 or ELOVL3 or ELOVL7 or ELOVL6 or ELOVL2
   Evidence: PMID 8898873, 11669511 Closed in the default model.

15. MAR05339, EC 3.5.1.-
   H2O + N-acetyl-S-[2-carboxy-1-(1H-imidazol-4-yl)ethyl]-L-cysteine → acetate + S-[2-carboxy-1-(1H-imidazol-4-yl)ethyl]-L-cysteine  (cytosol)
   Genes: SIRT2 or SIRT6 or ACER3 or SIRT1 or SIRT5 or OARD1 or ACY3 or MACROD1 or NAAA or SIRT3 or NTAQ1 or NTAN1 or MACROD2 or SIRT7
   Evidence: PMID 11669511, 8898873 Closed in the default model.

Genes: CARNS1, CNDP2, CNDP1, DDC, HDC, HNMT, AOC1, MAOB, AOC3, AOC2, MAOA, ALDH3B1, ALDH3A1, ALDH3B2, ALDH1A3, HAL, FTCD, AMDHD1, UROC1, ELOVL5, ELOVL1, ELOVL4, ELOVL3, ELOVL7, ELOVL6, ELOVL2, SIRT2, SIRT6, ACER3, SIRT1, SIRT5, OARD1, ACY3, MACROD1, NAAA, SIRT3, NTAQ1, NTAN1, MACROD2, SIRT7, ALDH3A2, ALDH2, ALDH1B1, ALDH9A1, ALDH7A1